A KEGG organism pathway
Organism: Streptococcus pneumoniae OXC141 (serotype 3) (Prokaryotes > Bacteria > Bacilli > Streptococcus)
Derived from the reference map by orthology, which does not show that the pathway is active here.

Reaction sequence 1 (genes listed for only part of it)
Step 1: D-Glucose 1-phosphate => UDP-glucose. UTP + D-Glucose 1-phosphate <=> Diphosphate + UDP-glucose (R00289, EC 2.7.7.9). Catalysed by UTP--glucose-1-phosphate uridylyltransferase: hasC (SPNOXC18450), cap3C (SPNOXC03610).
Step 2: UDP-glucose => Amylose. Reaction R00292. No gene is listed for this step.
Step 3: From the substrate of step 1: D-Glucose 1-phosphate => ADP-glucose. ATP + D-Glucose 1-phosphate <=> Diphosphate + ADP-glucose (R00948, EC 2.7.7.27). Catalysed by glucose-1-phosphate adenylyltransferase: glgC (SPNOXC10270), SPNOXC10280.
Step 4: ADP-glucose => Amylose. ADP-glucose + Amylose <=> ADP + Amylose (R02421, EC 2.4.1.21). Catalysed by starch synthase: glgA (SPNOXC10290).
Step 5: Amylose <=> Starch (R02110, EC 2.4.1.18). Catalysed by 1,4-alpha-glucan branching enzyme: glgB (SPNOXC10260).

Reaction sequence 2
Step 1: Starch => D-Glucose 1-phosphate. Starch + Orthophosphate <=> Amylose + D-Glucose 1-phosphate (R02111, EC 2.4.1.1). Catalysed by glycogen phosphorylase: glgP (SPNOXC18570); 4-alpha-glucanotransferase: malQ (SPNOXC18580); pullulanase: SPNOXC10240.
Step 2: D-Glucose 1-phosphate <=> D-Glucose 6-phosphate (R08639, EC 5.4.2.2). Catalysed by phosphoglucomutase: pgm (SPNOXC03620), pgmA (SPNOXC13110).

Further reactions
- D-Glucose => D-Glucose 6-phosphate. ATP + D-Glucose <=> ADP + D-Glucose 6-phosphate (R00299, EC 2.7.1.2). Catalysed by glucokinase: glkA (SPNOXC06130).
- D-Glucose 6-phosphate <=> D-Fructose 6-phosphate (R00771, EC 5.3.1.9). Catalysed by glucose-6-phosphate isomerase: pgi (SPNOXC18250).
- alpha,alpha'-Trehalose 6-phosphate => D-Glucose + D-Glucose 6-phosphate. H2O + alpha,alpha'-Trehalose 6-phosphate <=> D-Glucose + D-Glucose 6-phosphate (R00837, EC 3.2.1.93). Catalysed by trehalose-6-phosphate hydrolase: treA (SPNOXC16540).
- alpha,alpha-Trehalose => alpha,alpha'-Trehalose 6-phosphate. alpha,alpha-Trehalose + Protein N(pi)-phospho-L-histidine <=> alpha,alpha'-Trehalose 6-phosphate + Protein histidine (R02780, EC 2.7.1.201). Catalysed by trehalose PTS system EIIBC or EIIBCA component: SPNOXC16550.
- Cellobiose => 6-Phospho-beta-D-glucosyl-(1,4)-D-glucose. Protein N(pi)-phospho-L-histidine + Cellobiose <=> Protein histidine + 6-Phospho-beta-D-glucosyl-(1,4)-D-glucose (R11172, EC 2.7.1.205). Catalysed by cellobiose PTS system EIIA component: SPNOXC17820, SPNOXC02710, SPNOXC15850, SPNOXC03190; cellobiose PTS system EIIB component: SPNOXC17810, SPNOXC02720, SPNOXC15860, SPNOXC03170; cellobiose PTS system EIIC component: licC (SPNOXC17800), SPNOXC02730, SPNOXC15840, SPNOXC15880, SPNOXC03210.
- 6-Phospho-beta-D-glucosyl-(1,4)-D-glucose => D-Glucose 6-phosphate + D-Glucose. 6-Phospho-beta-D-glucosyl-(1,4)-D-glucose + H2O <=> D-Glucose + D-Glucose 6-phosphate (R00839, EC 3.2.1.86). Catalysed by 6-phospho-beta-glucosidase: SPNOXC02850, SPNOXC05290, SPNOXC17790, SPNOXC03150.
- Starch <=> Dextrin + Maltose (R02112, EC 3.2.1.1, 3.2.1.133). Catalysed by alpha-amylase: SPNOXC12150; cyclomaltodextrinase / maltogenic alpha-amylase / neopullulanase: SPNOXC09450.
- Maltose => Maltose 6'-phosphate. Protein N(pi)-phospho-L-histidine + Maltose <=> Protein histidine + Maltose 6'-phosphate (R04111, EC 2.7.1.208). Catalysed by maltose PTS system EIICB or EIICBA component: SPNOXC06870.
- Maltose 6'-phosphate => Maltose. Maltose 6'-phosphate + H2O <=> Maltose + Orthophosphate (R10486, EC 3.1.3.90). Catalysed by maltose 6'-phosphate phosphatase: SPNOXC06880.
- Maltose => D-Glucose + Amylose. Amylose + n D-Glucose <=> n Maltose (R05196, EC 2.4.1.25). Catalysed by 4-alpha-glucanotransferase: malQ.
- Cyclomaltodextrin => Maltodextrin. Cyclomaltodextrin + H2O <=> Maltodextrin (R03122, EC 3.2.1.54). Catalysed by cyclomaltodextrinase / maltogenic alpha-amylase / neopullulanase: SPNOXC09450.
- Maltodextrin => Maltose. Maltodextrin + H2O <=> Maltose (R11262, EC 3.2.1.1, 3.2.1.133). Catalysed by alpha-amylase: SPNOXC12150; cyclomaltodextrinase / maltogenic alpha-amylase / neopullulanase: SPNOXC09450.
- Sucrose => D-Glucose + D-Fructose. Sucrose + H2O <=> D-Fructose + D-Glucose (R00801, EC 3.2.1.26). Catalysed by beta-fructofuranosidase: SPNOXC15690, scrB (SPNOXC15160).
- D-Fructose => D-Fructose 6-phosphate. ATP + D-Fructose <=> ADP + D-Fructose 6-phosphate (R00760, EC 2.7.1.4). Catalysed by fructokinase: scrK (SPNOXC15140).
- Sucrose <=> D-Fructose + D-Glucose 1-phosphate. Sucrose + Orthophosphate <=> D-Fructose + D-Glucose 1-phosphate (R00803, EC 2.4.1.7). Catalysed by sucrose phosphorylase: SPNOXC16650.
- Sucrose => Sucrose 6-phosphate. Sucrose + Protein N(pi)-phospho-L-histidine <=> Sucrose 6-phosphate + Protein histidine (R00811, EC 2.7.1.211). Catalysed by sucrose PTS system EIIBCA or EIIBC component: scrA (SPNOXC15150).
- Sucrose 6-phosphate => D-Fructose + D-Glucose 6-phosphate. Sucrose 6-phosphate + H2O <=> D-Fructose + D-Glucose 6-phosphate (R03921, EC 3.2.1.26). Catalysed by beta-fructofuranosidase: SPNOXC15690, scrB.

The pathway described above: Starch and sucrose metabolism - Streptococcus pneumoniae OXC141 (serotype 3)
KEGG pathway snx00500
Class: Metabolism > Carbohydrate metabolism

Modules complete in this genome
- Glycogen degradation, glycogen => glucose-6P (M00855)
- Glycogen biosynthesis, glucose-1P => glycogen/starch (M00854)
